One subsystem of SRR9206389.asm1 (Gibbons-Lab/2021_microbiome_course_data), a genome-scale metabolic model of an organism or community that the file does not name: 6 reactions and 7 genes.
The model file names no subsystems; reactions are grouped by the subsystem or pathway that their identifiers have in BiGG, VMH, KEGG or MetaCyc, so a group may be only a fragment of its pathway.

1. Deamino-NAD+ nucleotidohydrolase, EC 3.6.1.22, 3.6.1.9
   Deamino-NAD+ + H2O → AMP + 2 H+ + Nicotinate D-ribonucleotide  (cytosol)
   Genes: k141_33_34 or k141_44_25

2. 5'-nucleotidase, EC 3.1.3.-, 3.1.3.5
   H2O + Nicotinate D-ribonucleotide → Nicotinate D-ribonucleoside + Phosphate  (cytosol)
   Genes: k141_50_114 or k141_66_137 or k141_90_387

3. Nicotinate-mononucleotide adenylyltransferase, EC 6.3.5.1
   ATP + Deamino-NAD+ + L-Glutamine + H2O → AMP + L-Glutamate + H+ + NAD+ + Diphosphate  (cytosol)
   Genes: k141_67_226

4. Nicotinamide ribonucleotide phosphohydrolase, EC 3.1.3.-, 3.1.3.5
   H2O + NMN → Phosphate + N Ribosylnicotinamide  (cytosol)
   Genes: k141_50_114 or k141_66_137 or k141_90_387

5. Purine nucleoside phosphorylase, EC 2.4.2.1
   Phosphate + N Ribosylnicotinamide ⇌ H+ + Nicotinamide + Alpha-D-Ribose 1-phosphate  (cytosol)
   Genes: k141_69_191

6. Nucleotide phosphatase, EC 2.4.2.1
   H+ + Nicotinate + Alpha-D-Ribose 1-phosphate → Nicotinate D-ribonucleoside + Phosphate  (cytosol)
   Genes: k141_69_191

Genes: k141_33_34, k141_44_25, k141_67_226, k141_50_114, k141_66_137, k141_90_387, k141_69_191

Subsystem: NAD Metabolism